Reactions with no subsystem in Saccharomyces cerevisiae S288C (part 55 of 128)
Subsystem of modelSCE_Glucoseoxidase (edkerk/pcSecYeastSpecies), a genome-scale metabolic model of Saccharomyces cerevisiae S288C. It holds 21269 reactions and 874 genes.

- YML055W_misf_G1 → YML055W_misf_G2 in the endoplasmic reticulum. YML055W_ER no real function3, no gene assigned.
- YML055W_misf_G2 → YML055W_misf_G3 in the endoplasmic reticulum. YML055W_ER no real function4, no gene assigned.
- YML055W_misf_G3 → YML055W_misf_G4 in the endoplasmic reticulum. YML055W_GPImisfoldII, no gene assigned.
- YML055W_misf_G4 → YML055W_misf_G5 in the endoplasmic reticulum. YML055W sec Cue1p Ubc6p Ubc7p Hrd1p Hrd3p Der1p complex, no gene assigned.
- YML055W_misf_G4 → YML055W_misf_G5 in the endoplasmic reticulum. YML055W_ERADM2_sec_Cue1p_Ubc6p_Ubc7p_Doa10p_complex, no gene assigned.
- YML055W_misf → YML055W_misf2 in the endoplasmic reticulum. YML055W_cycle_accumulation, no gene assigned.
- 40 H2O + 40 ATP + YML055W_misf2 → 40 H+ + 40 phosphate + 40 ADP + YML055W_misfolding_acc in the endoplasmic reticulum. YML055W cycle accumulation sec acc kar2p complex, no gene assigned.
- YML055W_misf_G6 → YML055W_misfolding in the cytoplasm. YML055W ERAD sec Dsk2p Rad23p Uba1p complex, no gene assigned.
- YML055W_misfolding → YML055W_subunit in the cytoplasm. YML055W_degradation_misfolding_c, no gene assigned.
- 204 H2O + 204 ATP + YML055W_subunit → 204 H+ + 204 phosphate + 14 L-glutamate + L-methionine + 9 L-alanine + 5 L-glutamine + 204 ADP + 5 L-aspartate + 8 L-glycine + 6 L-arginine + 8 L-asparagine + 9 L-serine + L-histidine + 5 L-isoleucine + 2 L-proline + 5 L-threonine + 2 L-tryptophan + 12 L-tyrosine + 19 L-leucine + 21 L-lysine + 12 L-phenylalanine + 14 L-valine in the cytoplasm. r_YML055W_subunit_degradation, no gene assigned.
- H2O + GTP + YML055W → H+ + phosphate + GDP + YML055W_COP_coated in the endoplasmic reticulum. YML055W_COPII_TransM_ERGL1B_sec_Sec12p_Sar1p_Sec23p_Sec24p_Bet1p_Bos1p_complex Pre budding complex forming for soluble proteins, no gene assigned.
- YML055W → YML055W_mature in the Golgi. YML055W Mature, no gene assigned.
- 4 H2O + 4 ATP + YML077W → 4 H+ + 4 phosphate + 4 ADP + YML077W_misf in the endoplasmic reticulum. YML077W ERAD misfold sec Kar2p complex, no gene assigned.
- YML077W_misf → YML077W_misf_G1 in the endoplasmic reticulum. YML077W_ERAD2B, no gene assigned.
- YML077W_misf_G1 → YML077W_misf_G2 in the endoplasmic reticulum. YML077W_ER no real function3, no gene assigned.
- YML077W_misf_G2 → YML077W_misf_G3 in the endoplasmic reticulum. YML077W_ER no real function4, no gene assigned.
- YML077W_misf_G3 → YML077W_misf_G4 in the endoplasmic reticulum. YML077W_GPImisfoldII, no gene assigned.
- YML077W_misf_G4 → YML077W_misf_G5 in the endoplasmic reticulum. YML077W_Survaliancecplx formation of misfoled protein_Yos9p_Hrd3p_Hrd1p_Usa1p_Der1p, no gene assigned.
- YML077W_misf → YML077W_misf2 in the endoplasmic reticulum. YML077W_cycle_accumulation, no gene assigned.
- 40 H2O + 40 ATP + YML077W_misf2 → 40 H+ + 40 phosphate + 40 ADP + YML077W_misfolding_acc in the endoplasmic reticulum. YML077W cycle accumulation sec acc kar2p complex, no gene assigned.
- YML077W_misf_G6 → YML077W_misfolding in the cytoplasm. YML077W ERAD sec Dsk2p Rad23p Uba1p complex, no gene assigned.
- YML077W_misfolding → YML077W_subunit in the cytoplasm. YML077W_degradation_misfolding_c, no gene assigned.
- 206 H2O + 206 ATP + YML077W_subunit → 206 H+ + 206 phosphate + 7 L-glutamate + 5 L-methionine + 6 L-alanine + 8 L-glutamine + 206 ADP + 6 L-aspartate + 8 L-glycine + 8 L-arginine + 12 L-asparagine + 19 L-serine + 3 L-cysteine + 3 L-histidine + 12 L-isoleucine + 2 L-proline + 9 L-threonine + 3 L-tryptophan + 10 L-tyrosine + 13 L-leucine + 9 L-lysine + 9 L-phenylalanine + 8 L-valine in the cytoplasm. r_YML077W_subunit_degradation, no gene assigned.
- H2O + GTP + YML077W → H+ + phosphate + GDP + YML077W_COP_coated in the endoplasmic reticulum. YML077W_s_COPII_normal_ERGL1A_sec_Sec12p_Sar1p_Sec23p_Sec24p_Erv29p_Bet1p_Bos1p_complex Pre budding complex forming for soluble proteins, no gene assigned.
- YML077W → YML077W_mature in the Golgi. YML077W Mature, no gene assigned.
- YML077W_mature → YML077W_folding in the Golgi. YML077W mature transportFromGolgiToOthercompartment, no gene assigned.
- YML115C_misfolding → YML115C_subunit in the cytoplasm. YML115C_degradation_misfolding_c, no gene assigned.
- 668 H2O + 668 ATP + YML115C_subunit → 668 H+ + 668 phosphate + 36 L-glutamate + 11 L-methionine + 28 L-alanine + 21 L-glutamine + 668 ADP + 41 L-aspartate + 32 L-glycine + 26 L-arginine + 23 L-asparagine + 41 L-serine + 3 L-cysteine + 14 L-histidine + 32 L-isoleucine + 23 L-proline + 22 L-threonine + 7 L-tryptophan + 26 L-tyrosine + 49 L-leucine + 28 L-lysine + 23 L-phenylalanine + 29 L-valine in the cytoplasm. r_YML115C_subunit_degradation, no gene assigned.
- 2 GDP-alpha-D-mannose + YML115C_M8 → 2 GDP + YML115C_M8_GNG_G1 in the Golgi. YML115C M8 GLNG Golgi N linked glycosylation I sec Och1p complex, no gene assigned.
- 18 GDP-alpha-D-mannose + YML115C_M8_GNG_G1 → 18 GDP + YML115C_M8_GNG_G2 in the Golgi. YML115C M8 GLNG Golgi N linked glycosylation II sec MPOLI complex, no gene assigned.
- 60 GDP-alpha-D-mannose + YML115C_M8_GNG_G2 → 60 GDP + YML115C_M8_GNG_G3 in the Golgi. YML115C M8 GLNG Golgi N linked glycosylation III sec MPoLII complex, no gene assigned.
- 2 GDP-alpha-D-mannose + YML115C_M8_GNG_G3 → 2 GDP + YML115C_M8_GNG_G4 in the Golgi. YML115C M8 GLNG Golgi N linked glycosylation II sec Mnn1p Mnn2p Mnn5p complex, no gene assigned.
- YML115C_M8_GNG_G4 → YML115C_M8_GNG_G4_mature in the Golgi. YML115C_M8_GNG_G4 Mature, no gene assigned.
- 4 H2O + 4 ATP + YMR022W → 4 H+ + 4 phosphate + 4 ADP + YMR022W_misf in the endoplasmic reticulum. YMR022W ERAD misfold sec Kar2p complex, no gene assigned.
- YMR022W_misf → YMR022W_misf_G1 in the endoplasmic reticulum. YMR022W_ERAD2B, no gene assigned.
- YMR022W_misf_G1 → YMR022W_misf_G2 in the endoplasmic reticulum. YMR022W_ER no real function3, no gene assigned.
- YMR022W_misf_G2 → YMR022W_misf_G3 in the endoplasmic reticulum. YMR022W_ER no real function4, no gene assigned.
- YMR022W_misf_G3 → YMR022W_misf_G4 in the endoplasmic reticulum. YMR022W_GPImisfoldII, no gene assigned.
- YMR022W_misf_G4 → YMR022W_misf_G5 in the endoplasmic reticulum. YMR022W_Survaliancecplx formation of misfoled protein_Yos9p_Hrd3p_Hrd1p_Usa1p_Der1p, no gene assigned.
- YMR022W_misf → YMR022W_misf2 in the endoplasmic reticulum. YMR022W_cycle_accumulation, no gene assigned.
- 40 H2O + 40 ATP + YMR022W_misf2 → 40 H+ + 40 phosphate + 40 ADP + YMR022W_misfolding_acc in the endoplasmic reticulum. YMR022W cycle accumulation sec acc kar2p complex, no gene assigned.
- YMR022W_misf_G6 → YMR022W_misfolding in the cytoplasm. YMR022W ERAD sec Dsk2p Rad23p Uba1p complex, no gene assigned.
- YMR022W_misfolding → YMR022W_subunit in the cytoplasm. YMR022W_degradation_misfolding_c, no gene assigned.
- 214 H2O + 214 ATP + YMR022W_subunit → 214 H+ + 214 phosphate + 12 L-glutamate + 5 L-methionine + 7 L-alanine + 6 L-glutamine + 214 ADP + 9 L-aspartate + 8 L-glycine + 5 L-arginine + 9 L-asparagine + 15 L-serine + 3 L-cysteine + 2 L-histidine + 14 L-isoleucine + 18 L-proline + 4 L-threonine + 3 L-tryptophan + 4 L-tyrosine + 18 L-leucine + 11 L-lysine + 6 L-phenylalanine + 7 L-valine in the cytoplasm. r_YMR022W_subunit_degradation, no gene assigned.
- H2O + GTP + YMR022W → H+ + phosphate + GDP + YMR022W_COP_coated in the endoplasmic reticulum. YMR022W_s_COPII_normal_ERGL1A_sec_Sec12p_Sar1p_Sec23p_Sec24p_Erv29p_Bet1p_Bos1p_complex Pre budding complex forming for soluble proteins, no gene assigned.
- YMR022W → YMR022W_mature in the Golgi. YMR022W Mature, no gene assigned.
- 7 H2O + 7 ATP + YMR149W → 7 H+ + 7 phosphate + 7 ADP + YMR149W_misf in the endoplasmic reticulum. YMR149W ERAD misfold sec Kar2p complex, no gene assigned.
- YMR149W_misf → YMR149W_misf_G1 in the endoplasmic reticulum. YMR149W_ERAD2B, no gene assigned.
- YMR149W_misf_G1 → YMR149W_misf_G2 in the endoplasmic reticulum. YMR149W_ER no real function3, no gene assigned.
- YMR149W_misf_G2 → YMR149W_misf_G3 in the endoplasmic reticulum. YMR149W_ER no real function4, no gene assigned.
- YMR149W_misf_G3 → YMR149W_misf_G4 in the endoplasmic reticulum. YMR149W_GPImisfoldII, no gene assigned.
- YMR149W_misf_G4 → YMR149W_misf_G5 in the endoplasmic reticulum. YMR149W sec Cue1p Ubc6p Ubc7p Hrd1p Hrd3p Der1p complex, no gene assigned.
- YMR149W_misf_G4 → YMR149W_misf_G5 in the endoplasmic reticulum. YMR149W_ERADM2_sec_Cue1p_Ubc6p_Ubc7p_Doa10p_complex, no gene assigned.
- YMR149W_misf → YMR149W_misf2 in the endoplasmic reticulum. YMR149W_cycle_accumulation, no gene assigned.
- 70 H2O + 70 ATP + YMR149W_misf2 → 70 H+ + 70 phosphate + 70 ADP + YMR149W_misfolding_acc in the endoplasmic reticulum. YMR149W cycle accumulation sec acc kar2p complex, no gene assigned.
- YMR149W_misf_G6 → YMR149W_misfolding in the cytoplasm. YMR149W ERAD sec Dsk2p Rad23p Uba1p complex, no gene assigned.
- YMR149W_misfolding → YMR149W_subunit in the cytoplasm. YMR149W_degradation_misfolding_c, no gene assigned.
- 347 H2O + 347 ATP + YMR149W_subunit → 347 H+ + 347 phosphate + 16 L-glutamate + 4 L-methionine + 21 L-alanine + 6 L-glutamine + 347 ADP + 10 L-aspartate + 13 L-glycine + 8 L-arginine + 13 L-asparagine + 19 L-serine + L-cysteine + 5 L-histidine + 28 L-isoleucine + 15 L-proline + 19 L-threonine + L-tryptophan + 7 L-tyrosine + 28 L-leucine + 16 L-lysine + 19 L-phenylalanine + 19 L-valine in the cytoplasm. r_YMR149W_subunit_degradation, no gene assigned.
- H2O + GTP + YMR149W → H+ + phosphate + GDP + YMR149W_COP_coated in the endoplasmic reticulum. YMR149W_COPII_TransM_ERGL1B_sec_Sec12p_Sar1p_Sec23p_Sec24p_Bet1p_Bos1p_complex Pre budding complex forming for soluble proteins, no gene assigned.
- YMR149W → YMR149W_mature in the Golgi. YMR149W Mature, no gene assigned.
- 5 H2O + 5 ATP + YMR264W → 5 H+ + 5 phosphate + 5 ADP + YMR264W_misf in the endoplasmic reticulum. YMR264W ERAD misfold sec Kar2p complex, no gene assigned.
- YMR264W_misf → YMR264W_misf_G1 in the endoplasmic reticulum. YMR264W_ERAD2B, no gene assigned.
- YMR264W_misf_G1 → YMR264W_misf_G2 in the endoplasmic reticulum. YMR264W_ER no real function3, no gene assigned.
- YMR264W_misf_G2 → YMR264W_misf_G3 in the endoplasmic reticulum. YMR264W_ER no real function4, no gene assigned.
- YMR264W_misf_G3 → YMR264W_misf_G4 in the endoplasmic reticulum. YMR264W_GPImisfoldII, no gene assigned.
- YMR264W_misf_G4 → YMR264W_misf_G5 in the endoplasmic reticulum. YMR264W sec Cue1p Ubc6p Ubc7p Hrd1p Hrd3p Der1p complex, no gene assigned.
- YMR264W_misf_G4 → YMR264W_misf_G5 in the endoplasmic reticulum. YMR264W_ERADM2_sec_Cue1p_Ubc6p_Ubc7p_Doa10p_complex, no gene assigned.
- YMR264W_misf → YMR264W_misf2 in the endoplasmic reticulum. YMR264W_cycle_accumulation, no gene assigned.
- 50 H2O + 50 ATP + YMR264W_misf2 → 50 H+ + 50 phosphate + 50 ADP + YMR264W_misfolding_acc in the endoplasmic reticulum. YMR264W cycle accumulation sec acc kar2p complex, no gene assigned.
- YMR264W_misf_G6 → YMR264W_misfolding in the cytoplasm. YMR264W ERAD sec Dsk2p Rad23p Uba1p complex, no gene assigned.
- YMR264W_misfolding → YMR264W_subunit in the cytoplasm. YMR264W_degradation_misfolding_c, no gene assigned.
- 236 H2O + 236 ATP + YMR264W_subunit → 236 H+ + 236 phosphate + 14 L-glutamate + 5 L-methionine + 13 L-alanine + 11 L-glutamine + 236 ADP + 10 L-aspartate + 13 L-glycine + 13 L-arginine + 16 L-asparagine + 12 L-serine + L-cysteine + 5 L-histidine + 3 L-isoleucine + 10 L-proline + 10 L-threonine + L-tryptophan + 2 L-tyrosine + 18 L-leucine + 8 L-lysine + 8 L-phenylalanine + 10 L-valine in the cytoplasm. r_YMR264W_subunit_degradation, no gene assigned.
- H2O + GTP + YMR264W → H+ + phosphate + GDP + YMR264W_COP_coated in the endoplasmic reticulum. YMR264W_COPII_TransM_ERGL1B_sec_Sec12p_Sar1p_Sec23p_Sec24p_Bet1p_Bos1p_complex Pre budding complex forming for soluble proteins, no gene assigned.
- YMR264W → YMR264W_mature in the Golgi. YMR264W Mature, no gene assigned.
- YMR276W_peptide → YMR276W_folding in the nucleus. YMR276W folding into n, no gene assigned.
- YMR276W_folding → YMR276W_misfolding in the nucleus. YMR276W Misfolding, no gene assigned.
- YMR276W_misfolding → YMR276W_subunit in the nucleus. YMR276W Misfolding, no gene assigned.
- YMR276W_folding [nucleus] + YEL037C_folding [cytoplasm] + YJL001W_folding [cytoplasm] + YOR157C_folding [cytoplasm] + YER094C_folding [cytoplasm] + YER012W_folding [cytoplasm] + YPR103W_folding [cytoplasm] + YBL041W_folding [cytoplasm] + YFR050C_folding [cytoplasm] + YGL011C_folding [cytoplasm] + YML092C_folding [cytoplasm] + YGR135W_folding [cytoplasm] + YOL038W_folding [cytoplasm] + YGR253C_folding [cytoplasm] + YMR314W_folding [cytoplasm] + YOR362C_folding [cytoplasm] + YDL097C_folding [cytoplasm] + YDL147W_folding [cytoplasm] + YDR363W_A_folding [cytoplasm] + YDR427W_folding [cytoplasm] + YER021W_folding [cytoplasm] + YFR004W_folding [cytoplasm] + YFR052W_folding [cytoplasm] + YOR261C_folding [cytoplasm] + YPR108W_folding [cytoplasm] + YKL145W_folding [cytoplasm] + YDL007W_folding [cytoplasm] + YDR394W_folding [cytoplasm] + YOR259C_folding [cytoplasm] + YOR117W_folding [cytoplasm] + YGL048C_folding [cytoplasm] + YHR027C_folding [cytoplasm] + YIL075C_folding [cytoplasm] + YHR200W_folding [cytoplasm] + YLR421C_folding [cytoplasm] + YER143W_folding [cytoplasm] + YFR010W_folding [cytoplasm] + YBR082C_folding [cytoplasm] + YFL007W_folding [cytoplasm] + YGL141W_folding [cytoplasm] + YKL010C_folding [nucleus] + YHL030W_folding [cytoplasm] → Mach_proteasome_complex [cytoplasm]. Mach_proteasome_complex_formation, no gene assigned.
- 23 H2O + 23 ATP + YNL287W → 23 H+ + 23 phosphate + 23 ADP + YNL287W_misf in the endoplasmic reticulum. YNL287W ERAD misfold sec Kar2p complex, no gene assigned.
- YNL287W_misf → YNL287W_misf_G1 in the endoplasmic reticulum. YNL287W_ERAD2B, no gene assigned.
- YNL287W_misf_G1 → YNL287W_misf_G2 in the endoplasmic reticulum. YNL287W_ER no real function3, no gene assigned.
- YNL287W_misf_G2 → YNL287W_misf_G3 in the endoplasmic reticulum. YNL287W_ER no real function4, no gene assigned.
- YNL287W_misf_G3 → YNL287W_misf_G4 in the endoplasmic reticulum. YNL287W_GPImisfoldII, no gene assigned.
- YNL287W_misf_G4 → YNL287W_misf_G5 in the endoplasmic reticulum. YNL287W_Survaliancecplx formation of misfoled protein_Yos9p_Hrd3p_Hrd1p_Usa1p_Der1p, no gene assigned.
- YNL287W_misf → YNL287W_misf2 in the endoplasmic reticulum. YNL287W_cycle_accumulation, no gene assigned.
- 230 H2O + 230 ATP + YNL287W_misf2 → 230 H+ + 230 phosphate + 230 ADP + YNL287W_misfolding_acc in the endoplasmic reticulum. YNL287W cycle accumulation sec acc kar2p complex, no gene assigned.
- YNL287W_misf_G6 → YNL287W_misfolding in the cytoplasm. YNL287W ERAD sec Dsk2p Rad23p Uba1p complex, no gene assigned.
- YNL287W_misfolding → YNL287W_subunit in the cytoplasm. YNL287W_degradation_misfolding_c, no gene assigned.
- 1215 H2O + 1215 ATP + YNL287W_subunit → 1215 H+ + 1215 phosphate + 69 L-glutamate + 13 L-methionine + 63 L-alanine + 35 L-glutamine + 1215 ADP + 59 L-aspartate + 25 L-glycine + 35 L-arginine + 58 L-asparagine + 97 L-serine + 11 L-cysteine + 14 L-histidine + 68 L-isoleucine + 34 L-proline + 53 L-threonine + 2 L-tryptophan + 23 L-tyrosine + 111 L-leucine + 59 L-lysine + 49 L-phenylalanine + 58 L-valine in the cytoplasm. r_YNL287W_subunit_degradation, no gene assigned.
- H2O + GTP + YNL287W → H+ + phosphate + GDP + YNL287W_COP_coated in the endoplasmic reticulum. YNL287W_s_COPII_normal_ERGL1A_sec_Sec12p_Sar1p_Sec23p_Sec24p_Erv29p_Bet1p_Bos1p_complex Pre budding complex forming for soluble proteins, no gene assigned.
- YNL287W → YNL287W_mature in the Golgi. YNL287W Mature, no gene assigned.
- 16 H2O + 16 ATP + YNR006W → 16 H+ + 16 phosphate + 16 ADP + YNR006W_misf in the endoplasmic reticulum. YNR006W ERAD misfold sec Kar2p complex, no gene assigned.
- YNR006W_misf → YNR006W_misf_G1 in the endoplasmic reticulum. YNR006W_ERAD2B, no gene assigned.
- YNR006W_misf_G1 → YNR006W_misf_G2 in the endoplasmic reticulum. YNR006W_ER no real function3, no gene assigned.
- YNR006W_misf_G2 → YNR006W_misf_G3 in the endoplasmic reticulum. YNR006W_ER no real function4, no gene assigned.
- YNR006W_misf_G3 → YNR006W_misf_G4 in the endoplasmic reticulum. YNR006W_GPImisfoldII, no gene assigned.
- YNR006W_misf_G4 → YNR006W_misf_G5 in the endoplasmic reticulum. YNR006W_Survaliancecplx formation of misfoled protein_Yos9p_Hrd3p_Hrd1p_Usa1p_Der1p, no gene assigned.
- YNR006W_misf → YNR006W_misf2 in the endoplasmic reticulum. YNR006W_cycle_accumulation, no gene assigned.
- 160 H2O + 160 ATP + YNR006W_misf2 → 160 H+ + 160 phosphate + 160 ADP + YNR006W_misfolding_acc in the endoplasmic reticulum. YNR006W cycle accumulation sec acc kar2p complex, no gene assigned.
- YNR006W_misf_G6 → YNR006W_misfolding in the cytoplasm. YNR006W ERAD sec Dsk2p Rad23p Uba1p complex, no gene assigned.
- YNR006W_misfolding → YNR006W_subunit in the cytoplasm. YNR006W_degradation_misfolding_c, no gene assigned.
- 808 H2O + 808 ATP + YNR006W_subunit → 808 H+ + 808 phosphate + 64 L-glutamate + 12 L-methionine + 30 L-alanine + 40 L-glutamine + 808 ADP + 39 L-aspartate + 11 L-glycine + 33 L-arginine + 30 L-asparagine + 68 L-serine + 10 L-cysteine + 12 L-histidine + 37 L-isoleucine + 48 L-proline + 27 L-threonine + 2 L-tryptophan + 19 L-tyrosine + 52 L-leucine + 47 L-lysine + 12 L-phenylalanine + 30 L-valine in the cytoplasm. r_YNR006W_subunit_degradation, no gene assigned.
- H2O + GTP + YNR006W → H+ + phosphate + GDP + YNR006W_COP_coated in the endoplasmic reticulum. YNR006W_s_COPII_normal_ERGL1A_sec_Sec12p_Sar1p_Sec23p_Sec24p_Erv29p_Bet1p_Bos1p_complex Pre budding complex forming for soluble proteins, no gene assigned.
- YNR006W → YNR006W_mature in the Golgi. YNR006W Mature, no gene assigned.
- YNR026C_misfolding → YNR026C_subunit in the cytoplasm. YNR026C_degradation_misfolding_c, no gene assigned.
- 585 H2O + 585 ATP + YNR026C_subunit → 585 H+ + 585 phosphate + 22 L-glutamate + 7 L-methionine + 28 L-alanine + 8 L-glutamine + 585 ADP + 33 L-aspartate + 26 L-glycine + 10 L-arginine + 28 L-asparagine + 45 L-serine + 3 L-cysteine + 11 L-histidine + 39 L-isoleucine + 9 L-proline + 41 L-threonine + L-tryptophan + 11 L-tyrosine + 36 L-leucine + 39 L-lysine + 21 L-phenylalanine + 33 L-valine in the cytoplasm. r_YNR026C_subunit_degradation, no gene assigned.
- 2 GDP-alpha-D-mannose + YNR026C_M8 → 2 GDP + YNR026C_M8_GNG_G1 in the Golgi. YNR026C M8 GLNG Golgi N linked glycosylation I sec Och1p complex, no gene assigned.
- 18 GDP-alpha-D-mannose + YNR026C_M8_GNG_G1 → 18 GDP + YNR026C_M8_GNG_G2 in the Golgi. YNR026C M8 GLNG Golgi N linked glycosylation II sec MPOLI complex, no gene assigned.
- 60 GDP-alpha-D-mannose + YNR026C_M8_GNG_G2 → 60 GDP + YNR026C_M8_GNG_G3 in the Golgi. YNR026C M8 GLNG Golgi N linked glycosylation III sec MPoLII complex, no gene assigned.
- 2 GDP-alpha-D-mannose + YNR026C_M8_GNG_G3 → 2 GDP + YNR026C_M8_GNG_G4 in the Golgi. YNR026C M8 GLNG Golgi N linked glycosylation II sec Mnn1p Mnn2p Mnn5p complex, no gene assigned.
- YNR026C_M8_GNG_G4 → YNR026C_M8_GNG_G4_mature in the Golgi. YNR026C_M8_GNG_G4 Mature, no gene assigned.
- 14 H2O + 14 ATP + YOL013C → 14 H+ + 14 phosphate + 14 ADP + YOL013C_misf in the endoplasmic reticulum. YOL013C ERAD misfold sec Kar2p complex, no gene assigned.
- YOL013C_misf → YOL013C_misf_G1 in the endoplasmic reticulum. YOL013C_ERAD2B, no gene assigned.
- YOL013C_misf_G1 → YOL013C_misf_G2 in the endoplasmic reticulum. YOL013C_ER no real function3, no gene assigned.
- YOL013C_misf_G2 → YOL013C_misf_G3 in the endoplasmic reticulum. YOL013C_ER no real function4, no gene assigned.
- YOL013C_misf_G3 → YOL013C_misf_G4 in the endoplasmic reticulum. YOL013C_GPImisfoldII, no gene assigned.
- YOL013C_misf_G4 → YOL013C_misf_G5 in the endoplasmic reticulum. YOL013C sec Cue1p Ubc6p Ubc7p Hrd1p Hrd3p Der1p complex, no gene assigned.
- YOL013C_misf_G4 → YOL013C_misf_G5 in the endoplasmic reticulum. YOL013C_ERADM2_sec_Cue1p_Ubc6p_Ubc7p_Doa10p_complex, no gene assigned.
- YOL013C_misf → YOL013C_misf2 in the endoplasmic reticulum. YOL013C_cycle_accumulation, no gene assigned.
- 140 H2O + 140 ATP + YOL013C_misf2 → 140 H+ + 140 phosphate + 140 ADP + YOL013C_misfolding_acc in the endoplasmic reticulum. YOL013C cycle accumulation sec acc kar2p complex, no gene assigned.
- YOL013C_misf_G6 → YOL013C_misfolding in the cytoplasm. YOL013C ERAD sec Dsk2p Rad23p Uba1p complex, no gene assigned.
- YOL013C_misfolding → YOL013C_subunit in the cytoplasm. YOL013C_degradation_misfolding_c, no gene assigned.
- 689 H2O + 689 ATP + YOL013C_subunit → 689 H+ + 689 phosphate + 26 L-glutamate + 14 L-methionine + 13 L-alanine + 26 L-glutamine + 689 ADP + 36 L-aspartate + 17 L-glycine + 19 L-arginine + 32 L-asparagine + 41 L-serine + 9 L-cysteine + 14 L-histidine + 40 L-isoleucine + 18 L-proline + 50 L-threonine + 9 L-tryptophan + 12 L-tyrosine + 68 L-leucine + 26 L-lysine + 32 L-phenylalanine + 29 L-valine in the cytoplasm. r_YOL013C_subunit_degradation, no gene assigned.
- H2O + GTP + YOL013C → H+ + phosphate + GDP + YOL013C_COP_coated in the endoplasmic reticulum. YOL013C_COPII_TransM_ERGL1B_sec_Sec12p_Sar1p_Sec23p_Sec24p_Bet1p_Bos1p_complex Pre budding complex forming for soluble proteins, no gene assigned.
- YOL013C → YOL013C_mature in the Golgi. YOL013C Mature, no gene assigned.
- YOL031C_misfolding → YOL031C_subunit in the cytoplasm. YOL031C_degradation_misfolding_c, no gene assigned.
- 522 H2O + 522 ATP + YOL031C_subunit → 522 H+ + 522 phosphate + 32 L-glutamate + 9 L-methionine + 15 L-alanine + 14 L-glutamine + 522 ADP + 30 L-aspartate + 14 L-glycine + 19 L-arginine + 37 L-asparagine + 37 L-serine + 4 L-cysteine + 11 L-histidine + 35 L-isoleucine + 15 L-proline + 15 L-threonine + 4 L-tryptophan + 9 L-tyrosine + 45 L-leucine + 27 L-lysine + 18 L-phenylalanine + 13 L-valine in the cytoplasm. r_YOL031C_subunit_degradation, no gene assigned.
- 6 GDP-alpha-D-mannose + YOL031C_M8 → 6 GDP + YOL031C_M8_GNG_G1 in the Golgi. YOL031C M8 GLNG Golgi N linked glycosylation I sec Och1p complex, no gene assigned.
- 54 GDP-alpha-D-mannose + YOL031C_M8_GNG_G1 → 54 GDP + YOL031C_M8_GNG_G2 in the Golgi. YOL031C M8 GLNG Golgi N linked glycosylation II sec MPOLI complex, no gene assigned.
- 180 GDP-alpha-D-mannose + YOL031C_M8_GNG_G2 → 180 GDP + YOL031C_M8_GNG_G3 in the Golgi. YOL031C M8 GLNG Golgi N linked glycosylation III sec MPoLII complex, no gene assigned.
- 6 GDP-alpha-D-mannose + YOL031C_M8_GNG_G3 → 6 GDP + YOL031C_M8_GNG_G4 in the Golgi. YOL031C M8 GLNG Golgi N linked glycosylation II sec Mnn1p Mnn2p Mnn5p complex, no gene assigned.
- YOL031C_M8_GNG_G4 → YOL031C_M8_GNG_G4_mature in the Golgi. YOL031C_M8_GNG_G4 Mature, no gene assigned.
- YOL031C_mature → YOL031C_folding in the endoplasmic reticulum. YOL031C_M8_GNG_G4_mature_GLER3_final demand, no gene assigned.
- 7 H2O + 7 ATP + YOR036W → 7 H+ + 7 phosphate + 7 ADP + YOR036W_misf in the endoplasmic reticulum. YOR036W ERAD misfold sec Kar2p complex, no gene assigned.
- YOR036W_misf → YOR036W_misf_G1 in the endoplasmic reticulum. YOR036W_ERAD2B, no gene assigned.
- YOR036W_misf_G1 → YOR036W_misf_G2 in the endoplasmic reticulum. YOR036W_ER no real function3, no gene assigned.
- YOR036W_misf_G2 → YOR036W_misf_G3 in the endoplasmic reticulum. YOR036W_ER no real function4, no gene assigned.
- YOR036W_misf_G3 → YOR036W_misf_G4 in the endoplasmic reticulum. YOR036W_GPImisfoldII, no gene assigned.
- YOR036W_misf_G4 → YOR036W_misf_G5 in the endoplasmic reticulum. YOR036W_Survaliancecplx formation of misfoled protein_Yos9p_Hrd3p_Hrd1p_Usa1p_Der1p, no gene assigned.
- YOR036W_misf → YOR036W_misf2 in the endoplasmic reticulum. YOR036W_cycle_accumulation, no gene assigned.
- 70 H2O + 70 ATP + YOR036W_misf2 → 70 H+ + 70 phosphate + 70 ADP + YOR036W_misfolding_acc in the endoplasmic reticulum. YOR036W cycle accumulation sec acc kar2p complex, no gene assigned.
- YOR036W_misf_G6 → YOR036W_misfolding in the cytoplasm. YOR036W ERAD sec Dsk2p Rad23p Uba1p complex, no gene assigned.
- YOR036W_misfolding → YOR036W_subunit in the cytoplasm. YOR036W_degradation_misfolding_c, no gene assigned.
- 374 H2O + 374 ATP + YOR036W_subunit → 374 H+ + 374 phosphate + 31 L-glutamate + 8 L-methionine + 18 L-alanine + 23 L-glutamine + 374 ADP + 16 L-aspartate + 12 L-glycine + 18 L-arginine + 16 L-asparagine + 23 L-serine + 24 L-isoleucine + 3 L-proline + 13 L-threonine + 2 L-tryptophan + 5 L-tyrosine + 24 L-leucine + 18 L-lysine + 14 L-phenylalanine + 21 L-valine in the cytoplasm. r_YOR036W_subunit_degradation, no gene assigned.
- H2O + GTP + YOR036W → H+ + phosphate + GDP + YOR036W_COP_coated in the endoplasmic reticulum. YOR036W_COPII_TransM_ERGL1B_sec_Sec12p_Sar1p_Sec23p_Sec24p_Bet1p_Bos1p_complex Pre budding complex forming for soluble proteins, no gene assigned.
- YOR036W → YOR036W_mature in the Golgi. YOR036W Mature, no gene assigned.
- 17 H2O + 17 ATP + YOR069W → 17 H+ + 17 phosphate + 17 ADP + YOR069W_misf in the endoplasmic reticulum. YOR069W ERAD misfold sec Kar2p complex, no gene assigned.
- YOR069W_misf → YOR069W_misf_G1 in the endoplasmic reticulum. YOR069W_ERAD2B, no gene assigned.
- YOR069W_misf_G1 → YOR069W_misf_G2 in the endoplasmic reticulum. YOR069W_ER no real function3, no gene assigned.
- YOR069W_misf_G2 → YOR069W_misf_G3 in the endoplasmic reticulum. YOR069W_ER no real function4, no gene assigned.
- YOR069W_misf_G3 → YOR069W_misf_G4 in the endoplasmic reticulum. YOR069W_GPImisfoldII, no gene assigned.
- YOR069W_misf_G4 → YOR069W_misf_G5 in the endoplasmic reticulum. YOR069W_Survaliancecplx formation of misfoled protein_Yos9p_Hrd3p_Hrd1p_Usa1p_Der1p, no gene assigned.
- YOR069W_misf → YOR069W_misf2 in the endoplasmic reticulum. YOR069W_cycle_accumulation, no gene assigned.
- 170 H2O + 170 ATP + YOR069W_misf2 → 170 H+ + 170 phosphate + 170 ADP + YOR069W_misfolding_acc in the endoplasmic reticulum. YOR069W cycle accumulation sec acc kar2p complex, no gene assigned.
- YOR069W_misf_G6 → YOR069W_misfolding in the cytoplasm. YOR069W ERAD sec Dsk2p Rad23p Uba1p complex, no gene assigned.
- YOR069W_misfolding → YOR069W_subunit in the cytoplasm. YOR069W_degradation_misfolding_c, no gene assigned.
- 877 H2O + 877 ATP + YOR069W_subunit → 877 H+ + 877 phosphate + 70 L-glutamate + 12 L-methionine + 39 L-alanine + 27 L-glutamine + 877 ADP + 46 L-aspartate + 29 L-glycine + 32 L-arginine + 44 L-asparagine + 70 L-serine + 2 L-cysteine + 9 L-histidine + 36 L-isoleucine + 25 L-proline + 35 L-threonine + 6 L-tryptophan + 12 L-tyrosine + 60 L-leucine + 59 L-lysine + 32 L-phenylalanine + 31 L-valine in the cytoplasm. r_YOR069W_subunit_degradation, no gene assigned.
- H2O + GTP + YOR069W → H+ + phosphate + GDP + YOR069W_COP_coated in the endoplasmic reticulum. YOR069W_s_COPII_normal_ERGL1A_sec_Sec12p_Sar1p_Sec23p_Sec24p_Erv29p_Bet1p_Bos1p_complex Pre budding complex forming for soluble proteins, no gene assigned.
- YOR069W → YOR069W_mature in the Golgi. YOR069W Mature, no gene assigned.
- 9 H2O + 9 ATP + YOR085W → 9 H+ + 9 phosphate + 9 ADP + YOR085W_misf in the endoplasmic reticulum. YOR085W ERAD misfold sec Kar2p complex, no gene assigned.
- YOR085W_misf → YOR085W_misf_G1 in the endoplasmic reticulum. YOR085W_ERAD2B, no gene assigned.
- YOR085W_misf_G1 → YOR085W_misf_G2 in the endoplasmic reticulum. YOR085W_ER no real function3, no gene assigned.
- YOR085W_misf_G2 → YOR085W_misf_G3 in the endoplasmic reticulum. YOR085W_ER no real function4, no gene assigned.
- YOR085W_misf_G3 → YOR085W_misf_G4 in the endoplasmic reticulum. YOR085W_GPImisfoldII, no gene assigned.
- YOR085W_misf_G4 → YOR085W_misf_G5 in the endoplasmic reticulum. YOR085W sec Cue1p Ubc6p Ubc7p Hrd1p Hrd3p Der1p complex, no gene assigned.
- YOR085W_misf_G4 → YOR085W_misf_G5 in the endoplasmic reticulum. YOR085W_ERADM2_sec_Cue1p_Ubc6p_Ubc7p_Doa10p_complex, no gene assigned.
- YOR085W_misf → YOR085W_misf2 in the endoplasmic reticulum. YOR085W_cycle_accumulation, no gene assigned.
- 90 H2O + 90 ATP + YOR085W_misf2 → 90 H+ + 90 phosphate + 90 ADP + YOR085W_misfolding_acc in the endoplasmic reticulum. YOR085W cycle accumulation sec acc kar2p complex, no gene assigned.
- YOR085W_misf_G6 → YOR085W_misfolding in the cytoplasm. YOR085W ERAD sec Dsk2p Rad23p Uba1p complex, no gene assigned.
- YOR085W_misfolding → YOR085W_subunit in the cytoplasm. YOR085W_degradation_misfolding_c, no gene assigned.
- 426 H2O + 426 ATP + YOR085W_subunit → 426 H+ + 426 phosphate + 12 L-glutamate + 9 L-methionine + 24 L-alanine + 13 L-glutamine + 426 ADP + 12 L-aspartate + 7 L-glycine + 7 L-arginine + 13 L-asparagine + 32 L-serine + 4 L-cysteine + 6 L-histidine + 35 L-isoleucine + 20 L-proline + 22 L-threonine + 3 L-tryptophan + 9 L-tyrosine + 33 L-leucine + 21 L-lysine + 30 L-phenylalanine + 17 L-valine in the cytoplasm. r_YOR085W_subunit_degradation, no gene assigned.
- H2O + GTP + YOR085W → H+ + phosphate + GDP + YOR085W_COP_coated in the endoplasmic reticulum. YOR085W_COPII_TransM_ERGL1B_sec_Sec12p_Sar1p_Sec23p_Sec24p_Bet1p_Bos1p_complex Pre budding complex forming for soluble proteins, no gene assigned.
- YOR085W → YOR085W_mature in the Golgi. YOR085W Mature, no gene assigned.
- 3 H2O + 3 ATP + YOR103C → 3 H+ + 3 phosphate + 3 ADP + YOR103C_misf in the endoplasmic reticulum. YOR103C ERAD misfold sec Kar2p complex, no gene assigned.
- YOR103C_misf → YOR103C_misf_G1 in the endoplasmic reticulum. YOR103C_ERAD2B, no gene assigned.
- YOR103C_misf_G1 → YOR103C_misf_G2 in the endoplasmic reticulum. YOR103C_ER no real function3, no gene assigned.
- YOR103C_misf_G2 → YOR103C_misf_G3 in the endoplasmic reticulum. YOR103C_ER no real function4, no gene assigned.
- YOR103C_misf_G3 → YOR103C_misf_G4 in the endoplasmic reticulum. YOR103C_GPImisfoldII, no gene assigned.
- YOR103C_misf_G4 → YOR103C_misf_G5 in the endoplasmic reticulum. YOR103C sec Cue1p Ubc6p Ubc7p Hrd1p Hrd3p Der1p complex, no gene assigned.
- YOR103C_misf_G4 → YOR103C_misf_G5 in the endoplasmic reticulum. YOR103C_ERADM2_sec_Cue1p_Ubc6p_Ubc7p_Doa10p_complex, no gene assigned.
- YOR103C_misf → YOR103C_misf2 in the endoplasmic reticulum. YOR103C_cycle_accumulation, no gene assigned.
- 30 H2O + 30 ATP + YOR103C_misf2 → 30 H+ + 30 phosphate + 30 ADP + YOR103C_misfolding_acc in the endoplasmic reticulum. YOR103C cycle accumulation sec acc kar2p complex, no gene assigned.
- YOR103C_misf_G6 → YOR103C_misfolding in the cytoplasm. YOR103C ERAD sec Dsk2p Rad23p Uba1p complex, no gene assigned.
- YOR103C_misfolding → YOR103C_subunit in the cytoplasm. YOR103C_degradation_misfolding_c, no gene assigned.
- 169 H2O + 169 ATP + YOR103C_subunit → 169 H+ + 169 phosphate + 3 L-glutamate + 3 L-methionine + 11 L-alanine + 5 L-glutamine + 169 ADP + 3 L-aspartate + 4 L-glycine + 4 L-arginine + 6 L-asparagine + 8 L-serine + 5 L-cysteine + 2 L-histidine + 12 L-isoleucine + 5 L-proline + 8 L-threonine + 2 L-tyrosine + 16 L-leucine + 9 L-lysine + 17 L-phenylalanine + 8 L-valine in the cytoplasm. r_YOR103C_subunit_degradation, no gene assigned.
- H2O + GTP + YOR103C → H+ + phosphate + GDP + YOR103C_COP_coated in the endoplasmic reticulum. YOR103C_COPII_TransM_ERGL1B_sec_Sec12p_Sar1p_Sec23p_Sec24p_Bet1p_Bos1p_complex Pre budding complex forming for soluble proteins, no gene assigned.
- YOR103C → YOR103C_mature in the Golgi. YOR103C Mature, no gene assigned.
- YOR103C_mature → YOR103C_folding in the endoplasmic reticulum. YOR103C_mature_GLER3_final demand, no gene assigned.
- 7 H2O + 7 ATP + YOR106W → 7 H+ + 7 phosphate + 7 ADP + YOR106W_misf in the endoplasmic reticulum. YOR106W ERAD misfold sec Kar2p complex, no gene assigned.
- YOR106W_misf → YOR106W_misf_G1 in the endoplasmic reticulum. YOR106W_ERAD2B, no gene assigned.
- YOR106W_misf_G1 → YOR106W_misf_G2 in the endoplasmic reticulum. YOR106W_ER no real function3, no gene assigned.
- YOR106W_misf_G2 → YOR106W_misf_G3 in the endoplasmic reticulum. YOR106W_ER no real function4, no gene assigned.
- YOR106W_misf_G3 → YOR106W_misf_G4 in the endoplasmic reticulum. YOR106W_GPImisfoldII, no gene assigned.
- YOR106W_misf_G4 → YOR106W_misf_G5 in the endoplasmic reticulum. YOR106W_Survaliancecplx formation of misfoled protein_Yos9p_Hrd3p_Hrd1p_Usa1p_Der1p, no gene assigned.
- YOR106W_misf → YOR106W_misf2 in the endoplasmic reticulum. YOR106W_cycle_accumulation, no gene assigned.
- 70 H2O + 70 ATP + YOR106W_misf2 → 70 H+ + 70 phosphate + 70 ADP + YOR106W_misfolding_acc in the endoplasmic reticulum. YOR106W cycle accumulation sec acc kar2p complex, no gene assigned.
- YOR106W_misf_G6 → YOR106W_misfolding in the cytoplasm. YOR106W ERAD sec Dsk2p Rad23p Uba1p complex, no gene assigned.
- YOR106W_misfolding → YOR106W_subunit in the cytoplasm. YOR106W_degradation_misfolding_c, no gene assigned.
- 367 H2O + 367 ATP + YOR106W_subunit → 367 H+ + 367 phosphate + 26 L-glutamate + 4 L-methionine + 9 L-alanine + 35 L-glutamine + 367 ADP + 11 L-aspartate + 10 L-glycine + 13 L-arginine + 16 L-asparagine + 26 L-serine + 4 L-cysteine + 10 L-histidine + 23 L-isoleucine + 8 L-proline + 16 L-threonine + 4 L-tyrosine + 25 L-leucine + 22 L-lysine + 8 L-phenylalanine + 14 L-valine in the cytoplasm. r_YOR106W_subunit_degradation, no gene assigned.
- H2O + GTP + YOR106W → H+ + phosphate + GDP + YOR106W_COP_coated in the endoplasmic reticulum. YOR106W_COPII_TransM_ERGL1B_sec_Sec12p_Sar1p_Sec23p_Sec24p_Bet1p_Bos1p_complex Pre budding complex forming for soluble proteins, no gene assigned.
- YOR106W → YOR106W_mature in the Golgi. YOR106W Mature, no gene assigned.
- 7 H2O + 7 ATP + YOR115C → 7 H+ + 7 phosphate + 7 ADP + YOR115C_misf in the endoplasmic reticulum. YOR115C ERAD misfold sec Kar2p complex, no gene assigned.
- YOR115C_misf → YOR115C_misf_G1 in the endoplasmic reticulum. YOR115C_ERAD2B, no gene assigned.
- YOR115C_misf_G1 → YOR115C_misf_G2 in the endoplasmic reticulum. YOR115C_ER no real function3, no gene assigned.
- YOR115C_misf_G2 → YOR115C_misf_G3 in the endoplasmic reticulum. YOR115C_ER no real function4, no gene assigned.
- YOR115C_misf_G3 → YOR115C_misf_G4 in the endoplasmic reticulum. YOR115C_GPImisfoldII, no gene assigned.
- YOR115C_misf_G4 → YOR115C_misf_G5 in the endoplasmic reticulum. YOR115C_Survaliancecplx formation of misfoled protein_Yos9p_Hrd3p_Hrd1p_Usa1p_Der1p, no gene assigned.
- YOR115C_misf → YOR115C_misf2 in the endoplasmic reticulum. YOR115C_cycle_accumulation, no gene assigned.
- 70 H2O + 70 ATP + YOR115C_misf2 → 70 H+ + 70 phosphate + 70 ADP + YOR115C_misfolding_acc in the endoplasmic reticulum. YOR115C cycle accumulation sec acc kar2p complex, no gene assigned.
- YOR115C_misf_G6 → YOR115C_misfolding in the cytoplasm. YOR115C ERAD sec Dsk2p Rad23p Uba1p complex, no gene assigned.
- YOR115C_misfolding → YOR115C_subunit in the cytoplasm. YOR115C_degradation_misfolding_c, no gene assigned.
- 348 H2O + 348 ATP + YOR115C_subunit → 348 H+ + 348 phosphate + 22 L-glutamate + 10 L-methionine + 7 L-alanine + 17 L-glutamine + 348 ADP + 12 L-aspartate + 13 L-glycine + 12 L-arginine + 17 L-asparagine + 24 L-serine + 2 L-cysteine + 8 L-histidine + 24 L-isoleucine + 13 L-proline + 9 L-threonine + L-tryptophan + 7 L-tyrosine + 27 L-leucine + 17 L-lysine + 12 L-phenylalanine + 15 L-valine in the cytoplasm. r_YOR115C_subunit_degradation, no gene assigned.
- H2O + GTP + YOR115C → H+ + phosphate + GDP + YOR115C_COP_coated in the endoplasmic reticulum. YOR115C_s_COPII_normal_ERGL1A_sec_Sec12p_Sar1p_Sec23p_Sec24p_Erv29p_Bet1p_Bos1p_complex Pre budding complex forming for soluble proteins, no gene assigned.
- YOR115C → YOR115C_mature in the Golgi. YOR115C Mature, no gene assigned.
- YOR115C_mature → YOR115C_folding in the Golgi. YOR115C mature transportFromGolgiToOthercompartment, no gene assigned.
- 17 H2O + 17 ATP + YOR254C → 17 H+ + 17 phosphate + 17 ADP + YOR254C_misf in the endoplasmic reticulum. YOR254C ERAD misfold sec Kar2p complex, no gene assigned.
- YOR254C_misf → YOR254C_misf_G1 in the endoplasmic reticulum. YOR254C_ERAD2B, no gene assigned.
- YOR254C_misf_G1 → YOR254C_misf_G2 in the endoplasmic reticulum. YOR254C_ER no real function3, no gene assigned.
- YOR254C_misf_G2 → YOR254C_misf_G3 in the endoplasmic reticulum. YOR254C_ER no real function4, no gene assigned.
- YOR254C_misf_G3 → YOR254C_misf_G4 in the endoplasmic reticulum. YOR254C_GPImisfoldII, no gene assigned.
- YOR254C_misf_G4 → YOR254C_misf_G5 in the endoplasmic reticulum. YOR254C sec Cue1p Ubc6p Ubc7p Hrd1p Hrd3p Der1p complex, no gene assigned.
- YOR254C_misf_G4 → YOR254C_misf_G5 in the endoplasmic reticulum. YOR254C_ERADM2_sec_Cue1p_Ubc6p_Ubc7p_Doa10p_complex, no gene assigned.
- YOR254C_misf → YOR254C_misf2 in the endoplasmic reticulum. YOR254C_cycle_accumulation, no gene assigned.
- 170 H2O + 170 ATP + YOR254C_misf2 → 170 H+ + 170 phosphate + 170 ADP + YOR254C_misfolding_acc in the endoplasmic reticulum. YOR254C cycle accumulation sec acc kar2p complex, no gene assigned.
- YOR254C_misf_G6 → YOR254C_misfolding in the cytoplasm. YOR254C ERAD sec Dsk2p Rad23p Uba1p complex, no gene assigned.
- YOR254C_misfolding → YOR254C_subunit in the cytoplasm. YOR254C_degradation_misfolding_c, no gene assigned.
- 834 H2O + 834 ATP + YOR254C_subunit → 834 H+ + 834 phosphate + 41 L-glutamate + 9 L-methionine + 33 L-alanine + 24 L-glutamine + 834 ADP + 54 L-aspartate + 27 L-glycine + 23 L-arginine + 30 L-asparagine + 47 L-serine + 7 L-cysteine + 13 L-histidine + 50 L-isoleucine + 34 L-proline + 40 L-threonine + 7 L-tryptophan + 19 L-tyrosine + 62 L-leucine + 52 L-lysine + 34 L-phenylalanine + 37 L-valine in the cytoplasm. r_YOR254C_subunit_degradation, no gene assigned.
- H2O + GTP + YOR254C → H+ + phosphate + GDP + YOR254C_COP_coated in the endoplasmic reticulum. YOR254C_COPII_TransM_ERGL1B_sec_Sec12p_Sar1p_Sec23p_Sec24p_Bet1p_Bos1p_complex Pre budding complex forming for soluble proteins, no gene assigned.
- YOR254C → YOR254C_mature in the Golgi. YOR254C Mature, no gene assigned.
- 5 H2O + 5 ATP + YPL010W → 5 H+ + 5 phosphate + 5 ADP + YPL010W_misf in the endoplasmic reticulum. YPL010W ERAD misfold sec Kar2p complex, no gene assigned.